Degradation of aromatic compounds - Myroides sp. A21
KEGG pathway myr01220
Organism: Myroides sp. A21 (Prokaryotes > Bacteria > Bacteroidota > Myroides)
The steps and any description are KEGG's general ones. This genome's genes are matched to them by orthology.
Class: Pathway map

Microorganisms are known to be capable of degrading diverse chemical substances including man-made chemicals in the environment that are mostly aromatic compounds. This diagram illustrates combination patterns of reaction modules for biodegradation of aromatic compounds, consisting of three main types of ring dihydroxylation modules, followed by meta- or ortho-cleavage modules, together with an optional preprocessing module for converting methyl group to carboxyl group on the aromatic ring.

Reactions:
2-Hydroxy-6-ketononatrienedioate => 2-Hydroxy-2,4-pentadienoate. 2-Hydroxy-6-ketononatrienedioate + H2O <=> 2-Hydroxy-2,4-pentadienoate + Fumarate (R06789, EC 3.7.1.14). Catalysed by 2-hydroxy-6-oxonona-2,4-dienedioate hydrolase: MYRA21_0798.
Succinate + 2-Hydroxy-2,4-pentadienoate => 2-Hydroxy-6-oxonona-2,4-diene-1,9-dioate. 2-Hydroxy-2,4-pentadienoate + Succinate <=> 2-Hydroxy-6-oxonona-2,4-diene-1,9-dioate + H2O (R02603, EC 3.7.1.14). Catalysed by 2-hydroxy-6-oxonona-2,4-dienedioate hydrolase: MYRA21_0798.
epsilon-Caprolactone => 6-Hydroxyhexanoic acid. epsilon-Caprolactone + H2O <=> 6-Hydroxyhexanoic acid (R03751, EC 3.1.1.17). Catalysed by gluconolactonase: gnl (MYRA21_0191).
1-Hydroxymethylnaphthalene => 1-Naphthaldehyde. 1-Hydroxymethylnaphthalene + NAD+ <=> 1-Naphthaldehyde + NADH + H+ (R06917, EC 1.1.1.1). Catalysed by alcohol dehydrogenase, propanol-preferring: adh (MYRA21_3454).
(2-Naphthyl)methanol => 2-Naphthaldehyde. (2-Naphthyl)methanol + NAD+ <=> 2-Naphthaldehyde + NADH + H+ (R06927, EC 1.1.1.1). Catalysed by alcohol dehydrogenase, propanol-preferring: adh.
